A KEGG organism pathway
Organism: Balaenoptera musculus (blue whale) (Eukaryotes > Animals > Mammals > Artiodactyla) (part 13 of 15)
Projected from a reference pathway through KEGG orthologs, so not all of it need apply to this organism.

Further reactions:
L-Asparagine <=> L-Aspartate. L-Asparagine + H2O <=> L-Aspartate + Ammonia (R00485, EC 3.5.1.1). Catalysed by L-asparaginase / beta-aspartyl-peptidase: ASRGL1 (118898947).
L-Asparagine <=> L-Aspartate. ATP + L-Aspartate + L-Glutamine + H2O <=> AMP + Diphosphate + L-Asparagine + L-Glutamate (R00578, EC 6.3.5.4). Catalysed by asparagine synthase (glutamine-hydrolysing): ASNS (118900984), 118902053.
ITP <=> IDP. ITP + H2O <=> IDP + Orthophosphate (R00719, EC 3.6.1.5). Catalysed by apyrase: ENTPD1, ENTPD8, ENTPD3.
IDP <=> IMP. IDP + H2O <=> IMP + Orthophosphate (R00961, EC 3.6.1.5, 3.6.1.6, 3.6.1.64). Catalysed by apyrase: ENTPD1, ENTPD8, ENTPD3; ectonucleoside triphosphate diphosphohydrolase 5/6: ENTPD6, ENTPD5; soluble calcium-activated nucleotidase 1: CANT1; ectonucleoside triphosphate diphosphohydrolase 4: ENTPD4; U8 snoRNA-decapping enzyme: NUDT16 (118895028).
ITP <=> IMP. ITP + H2O <=> IMP + Diphosphate (R00720, EC 3.6.1.66). Catalysed by XTP/dITP diphosphohydrolase: ITPA.
ITP <=> IDP. ATP + IDP <=> ADP + ITP (R00722, EC 2.7.4.6). Catalysed by nucleoside-diphosphate kinase: NME3, NME4, NME1, NME7, NME6; adenylate/nucleoside-diphosphate kinase: AK9.
Ethanol <=> Acetaldehyde. Ethanol + NADP+ <=> Acetaldehyde + NADPH + H+ (R00746, EC 1.1.1.2). Catalysed by alcohol dehydrogenase (NADP+): AKR1A1, 118904298.
Ethanol <=> Acetaldehyde. Ethanol + NAD+ <=> Acetaldehyde + NADH + H+ (R00754, EC 1.1.1.1). Catalysed by S-(hydroxymethyl)glutathione dehydrogenase / alcohol dehydrogenase: ADH5; alcohol dehydrogenase 1/7: 118895724, 118896070; alcohol dehydrogenase 4: 118895895.
D-Sorbitol <=> D-Fructose. D-Sorbitol + NAD+ <=> D-Fructose + NADH + H+ (R00875, EC 1.1.1.14). Catalysed by L-iditol 2-dehydrogenase: SORD.
beta-Alanyl-L-arginine <=> beta-Alanine. ATP + L-Arginine + beta-Alanine <=> ADP + Orthophosphate + beta-Alanyl-L-arginine (R00912, EC 6.3.2.11). Catalysed by carnosine synthase: CARNS1.
P1,P4-Bis(5'-uridyl) tetraphosphate <=> UTP. P1,P4-Bis(5'-uridyl) tetraphosphate + H2O <=> UTP + UMP (R00969, EC 3.6.1.17). Catalysed by bis(5'-nucleosidyl)-tetraphosphatase: NUDT2.
Dolichyl phosphate D-mannose <=> GDP-mannose + Dolichyl phosphate. GDP-mannose + Dolichyl phosphate <=> GDP + Dolichyl phosphate D-mannose (R01009, EC 2.4.1.83). Catalysed by dolichol-phosphate mannosyltransferase: DPM1 (118881474); dolichol phosphate-mannose biosynthesis regulatory protein: 118884871, DPM2; dolichol-phosphate mannosyltransferase subunit 3: DPM3 (118885709).
D-Ribose <=> D-Ribose 5-phosphate. ATP + D-Ribose <=> ADP + D-Ribose 5-phosphate (R01051, EC 2.7.1.15). Catalysed by ribokinase: RBKS (118905896).
ADP-ribose <=> D-Ribose 5-phosphate. ADP-ribose + H2O <=> AMP + D-Ribose 5-phosphate (R01054, EC 3.6.1.13, 3.6.1.53). Catalysed by manganese-dependent ADP-ribose/CDP-alcohol diphosphatase: ADPRM (118886740); ADP-ribose diphosphatase / 8-oxo-dGDP phosphatase / ADP-D-ribose pyrophosphorylase: NUDT5 (118891284), 118899461; ADP-ribose diphosphatase: NUDT9 (118895414).
Histamine <=> L-Histidine. L-Histidine <=> Histamine + CO2 (R01167, EC 4.1.1.22). Catalysed by histidine decarboxylase: HDC (118888402).
P1,P4-Bis(5'-guanosyl) tetraphosphate <=> GTP. P1,P4-Bis(5'-guanosyl) tetraphosphate + H2O <=> GTP + GMP (R01232, EC 3.6.1.17). Catalysed by bis(5'-nucleosidyl)-tetraphosphatase: NUDT2.
2-Oxosuccinamate <=> Oxaloacetate. 2-Oxosuccinamate + H2O <=> Oxaloacetate + Ammonia (R00348, EC 3.5.1.3). Catalysed by omega-amidase: NIT2.
Acyl-[acyl-carrier protein] <=> trans-2,3-Dehydroacyl-[acyl-carrier protein]. Acyl-[acyl-carrier protein] + NADP+ <=> trans-2,3-Dehydroacyl-[acyl-carrier protein] + NADPH + H+ (R01404, EC 1.3.1.-). Catalysed by fatty acid synthase, animal type: FASN; mitochondrial enoyl-[acyl-carrier protein] reductase / trans-2-enoyl-CoA reductase: MECR.
D-Xylose <=> D-Xylonolactone. D-Xylose + NADP+ <=> D-Xylonolactone + NADPH + H+ (R01430, EC 1.1.1.179). Catalysed by dihydrodiol dehydrogenase / D-xylose 1-dehydrogenase (NADP): DHDH (118885422).
D-Xylose <=> Xylitol. Xylitol + NADP+ <=> D-Xylose + NADPH + H+ (R01431, EC 1.1.1.21). Catalysed by aldehyde reductase: 118900968, 118901212.
Cob(I)alamin <=> Cobamide coenzyme. ATP + Cob(I)alamin <=> Triphosphate + Cobamide coenzyme (R01492, EC 2.5.1.17). Catalysed by cob(I)alamin adenosyltransferase: MMAB.
Deoxycytidine <=> dCMP. dCMP + H2O <=> Deoxycytidine + Orthophosphate (R01664, EC 3.1.3.5, 3.1.3.89). Catalysed by 5'-nucleotidase: NT5C1A, NT5C2, NT5C, NT5M, 118906294; 5'-deoxynucleotidase: HDDC2; 5'-nucleotidase: NT5E.
Deoxycytidine <=> dCMP. ATP + Deoxycytidine <=> ADP + dCMP (R01666, EC 2.7.1.74). Catalysed by deoxycitidine/deoxyadenosine/deoxyguanosine kinase: DCK.
Butanoic acid <=> Butanoyl-CoA. ATP + Butanoic acid + CoA <=> AMP + Diphosphate + Butanoyl-CoA (R01176, EC 6.2.1.2). Catalysed by medium-chain acyl-CoA synthetase: 118881649, ACSM3 (118881651); medium-chain acyl-CoA ligase / lipoate-activating enzyme: 118880836, 118881087.
Pyridoxal <=> 4-Pyridoxate. Pyridoxal + Oxygen + H2O <=> 4-Pyridoxate + Hydrogen peroxide (R01709, EC 1.2.3.1). Catalysed by aldehyde oxidase: 118897972.
Pyridoxal <=> Pyridoxamine. Pyridoxamine + H2O + Oxygen <=> Pyridoxal + Ammonia + Hydrogen peroxide (R01710, EC 1.4.3.5). Catalysed by pyridoxamine 5'-phosphate oxidase: PNPO.
Pyridoxal <=> Pyridoxine. Pyridoxine + Oxygen <=> Pyridoxal + Hydrogen peroxide (R01711, EC 1.4.3.5). Catalysed by pyridoxamine 5'-phosphate oxidase: PNPO.
(R)-S-Lactoylglutathione <=> (R)-Lactate. (R)-S-Lactoylglutathione + H2O <=> Glutathione + (R)-Lactate (R01736, EC 3.1.2.6). Catalysed by hydroxyacylglutathione hydrolase: HAGH (118880885).
D-Sorbitol <=> alpha-D-Glucose. D-Sorbitol + NADP+ <=> alpha-D-Glucose + NADPH + H+ (R01787, EC 1.1.1.21). Catalysed by aldehyde reductase: 118900968, 118901212.
Sedoheptulose <=> Sedoheptulose 7-phosphate. ATP + Sedoheptulose <=> ADP + Sedoheptulose 7-phosphate (R01844, EC 2.7.1.14). Catalysed by sedoheptulokinase: SHPK (118887322).
D-Glucosamine <=> D-Glucosamine 6-phosphate. ATP + D-Glucosamine <=> ADP + D-Glucosamine 6-phosphate (R01961, EC 2.7.1.1). Catalysed by hexokinase: HK1, HKDC1, HK3, HK2.
Histamine <=> Imidazole-4-acetaldehyde. Histamine + Oxygen + H2O <=> Imidazole-4-acetaldehyde + Ammonia + Hydrogen peroxide (R02150, EC 1.4.3.22). Catalysed by diamine oxidase: AOC1.
Imidazole-4-acetaldehyde <=> Imidazole-4-acetate. Imidazole-4-acetaldehyde + NAD+ + H2O <=> Imidazole-4-acetate + NADH + H+ (R04065, EC 1.2.1.3). Catalysed by aldehyde dehydrogenase (NAD+): ALDH2, ALDH3A2, ALDH1B1; aldehyde dehydrogenase family 9 member A1: ALDH9A1; aldehyde dehydrogenase family 7 member A1: 118892669, ALDH7A1.
Histamine <=> N-Methylhistamine. S-Adenosyl-L-methionine + Histamine <=> S-Adenosyl-L-homocysteine + N-Methylhistamine (R02155, EC 2.1.1.8). Catalysed by histamine N-methyltransferase: HNMT (118898548).
N-Methylhistamine <=> Methylimidazole acetaldehyde. N-Methylhistamine + H2O + Oxygen <=> Methylimidazole acetaldehyde + Ammonia + Hydrogen peroxide (R04674, EC 1.4.3.22, 1.4.3.4). Catalysed by monoamine oxidase: MAOB, MAOA; diamine oxidase: AOC1.
Methylimidazole acetaldehyde <=> Methylimidazoleacetic acid. Methylimidazole acetaldehyde + NAD+ + H2O <=> Methylimidazoleacetic acid + NADH + H+ (R04996, EC 1.2.1.5). Catalysed by aldehyde dehydrogenase (NAD(P)+): ALDH3A1, 118899619, ALDH3B1.
5alpha-Pregnane-3,20-dione <=> Progesterone. 5alpha-Pregnane-3,20-dione + NADP+ <=> Progesterone + NADPH + H+ (R02208, EC 1.3.1.22). Catalysed by 3-oxo-5-alpha-steroid 4-dehydrogenase 1: SRD5A1; 3-oxo-5-alpha-steroid 4-dehydrogenase 2: 118894466, SRD5A2; 3-oxo-5-alpha-steroid 4-dehydrogenase 3 / polyprenol reductase: SRD5A3.
Prostaglandin H2 <=> Prostaglandin G2. Prostaglandin H2 + Acceptor + H2O <=> Prostaglandin G2 + Reduced acceptor (R00073, EC 1.14.99.1). Catalysed by prostaglandin-endoperoxide synthase 1: PTGS1 (118897262); prostaglandin-endoperoxide synthase 2: PTGS2 (118884708).
Prostaglandin G2 <=> Arachidonate. Arachidonate + 2 Oxygen <=> Prostaglandin G2 (R01590, EC 1.14.99.1). Catalysed by prostaglandin-endoperoxide synthase 1: PTGS1; prostaglandin-endoperoxide synthase 2: PTGS2.
Arachidonate <=> Phosphatidylcholine. Phosphatidylcholine + H2O <=> 1-Acyl-sn-glycero-3-phosphocholine + Arachidonate (R01317, EC 3.1.1.4). Catalysed by secretory phospholipase A2: PLA2G3, PLA2G1B, 118880603, PLA2G10, PLA2G2F, PLA2G12B, 118885583, 118885926, PLA2G12A; phospholipase B1, membrane-associated: PLB1; cytosolic phospholipase A2: PLA2G4A, PLA2G4F, PLA2G4D, PLA2G4E, PLA2G4B; calcium-independent phospholipase A2: PLA2G6; HRAS-like suppressor 3: PLAAT3.
Arachidonate <=> 12(S)-HPETE. Arachidonate + Oxygen <=> 12(S)-HPETE (R01596, EC 1.13.11.31). Catalysed by arachidonate 12-lipoxygenase: ALOX12 (118887046).
12(S)-HPETE <=> Hepoxilin A3 (R07039, EC 5.4.4.7). Catalysed by hydroperoxy icosatetraenoate dehydratase/isomerase: 118886084.
12(S)-HPETE <=> Hepoxilin B3 (R07040, EC 5.4.4.7). Catalysed by hydroperoxy icosatetraenoate dehydratase/isomerase: 118886084.
Arachidonate <=> 14,15-EET. Arachidonate + Oxygen + NADPH + H+ <=> 14,15-EET + NADP+ + H2O (R07048, EC 1.14.14.1). Catalysed by cytochrome P450 family 2 subfamily C: 118882389; cytochrome P450 family 2 subfamily J: 118895900.
14,15-EET <=> 14,15-DHET. 14,15-EET + H2O <=> 14,15-DHET (R07108, EC 3.3.2.10). Catalysed by soluble epoxide hydrolase / lipid-phosphate phosphatase: EPHX2.
Arachidonate <=> 11,12-EET. Arachidonate + Oxygen + NADPH + H+ <=> 11,12-EET + NADP+ + H2O (R07050, EC 1.14.14.1). Catalysed by cytochrome P450 family 2 subfamily C: 118882389; cytochrome P450 family 2 subfamily J: 118895900; long-chain fatty acid omega-monooxygenase: 118890091, 118890097.
11,12-EET <=> 11,12-DHET. 11,12-EET + H2O <=> 11,12-DHET (R07109, EC 3.3.2.10). Catalysed by soluble epoxide hydrolase / lipid-phosphate phosphatase: EPHX2.
Arachidonate <=> 8,9-EET. Arachidonate + Oxygen + NADPH + H+ <=> 8,9-EET + NADP+ + H2O (R07051, EC 1.14.14.1). Catalysed by cytochrome P450 family 2 subfamily C: 118882389; cytochrome P450 family 2 subfamily J: 118895900.
8,9-EET <=> 8,9-DHET. 8,9-EET + H2O <=> 8,9-DHET (R07110, EC 3.3.2.10). Catalysed by soluble epoxide hydrolase / lipid-phosphate phosphatase: EPHX2.
Arachidonate <=> 5,6-EET. Arachidonate + Oxygen + NADPH + H+ <=> 5,6-EET + NADP+ + H2O (R07052, EC 1.14.14.1). Catalysed by cytochrome P450 family 2 subfamily C: 118882389; cytochrome P450 family 2 subfamily J: 118895900.
5,6-EET <=> 5,6-DHET. 5,6-EET + H2O <=> 5,6-DHET (R07111, EC 3.3.2.10). Catalysed by soluble epoxide hydrolase / lipid-phosphate phosphatase: EPHX2.
Arachidonate <=> 8(S)-HPETE. Arachidonate + Oxygen <=> 8(S)-HPETE (R07053, EC 1.13.11.-). Catalysed by arachidonate 15-lipoxygenase (second type) / 8-lipoxygenase (S-type): ALOX15B (118886906).
Prostaglandin H2 <=> Prostaglandin I2 (R02267, EC 5.3.99.4). Catalysed by prostacyclin synthase: PTGIS (118881369).
Prostaglandin D2 <=> Prostaglandin H2. Prostaglandin H2 <=> Prostaglandin D2 (R02266, EC 5.3.99.2). Catalysed by prostaglandin-H2 D-isomerase / glutathione transferase: HPGDS.
Thromboxane A2 <=> Prostaglandin H2. Prostaglandin H2 <=> Thromboxane A2 (R02268, EC 5.3.99.5). Catalysed by thromboxane-A synthase: TBXAS1 (118901337).
Nicotinamide-beta-riboside <=> Nicotinamide. Nicotinamide-beta-riboside + Orthophosphate <=> Nicotinamide + alpha-D-Ribose 1-phosphate (R02294, EC 2.4.2.1). Catalysed by purine-nucleoside phosphorylase: PNP, 118897043, 118900531.
Nicotinamide-beta-riboside <=> Nicotinamide D-ribonucleotide. Nicotinamide D-ribonucleotide + H2O <=> Nicotinamide-beta-riboside + Orthophosphate (R02323, EC 3.1.3.5). Catalysed by 5'-nucleotidase: NT5C1A, NT5C2, NT5C, NT5M, 118906294; 5'-nucleotidase: NT5E.
Nicotinamide D-ribonucleotide <=> NAD+. NAD+ + H2O <=> AMP + Nicotinamide D-ribonucleotide (R00103, EC 3.6.1.22, 3.6.1.9). Catalysed by ectonucleotide pyrophosphatase/phosphodiesterase family member 1/3: ENPP1, ENPP3; NAD+ diphosphatase: NUDT13, NUDT12.
Nicotinamide D-ribonucleotide <=> NAD+. ATP + Nicotinamide D-ribonucleotide <=> Diphosphate + NAD+ (R00137, EC 2.7.7.1, 2.7.7.18). Catalysed by nicotinamide mononucleotide adenylyltransferase: NMNAT1, NMNAT3, NMNAT2.
Nicotinamide D-ribonucleotide <=> Nicotinamide. Nicotinamide D-ribonucleotide + Diphosphate <=> Nicotinamide + 5-Phospho-alpha-D-ribose 1-diphosphate (R01271, EC 2.4.2.12). Catalysed by nicotinamide phosphoribosyltransferase: NAMPT (118900940).
Nicotinamide-beta-riboside <=> Nicotinamide D-ribonucleotide. ATP + Nicotinamide-beta-riboside <=> ADP + Nicotinamide D-ribonucleotide (R02324, EC 2.7.1.22). Catalysed by nicotinamide/nicotinate riboside kinase: NMRK2, NMRK1.
Bilirubin <=> Bilirubin beta-diglucuronide. 2 UDP-glucuronate + Bilirubin <=> 2 UDP + Bilirubin beta-diglucuronide (R02389, EC 2.4.1.17). Catalysed by glucuronosyltransferase: 118895164, 118895705, 118896066, 118898000, UGT1A1.
Bilirubin <=> Biliverdin. Bilirubin + NAD+ <=> Biliverdin + NADH + H+ (R02391, EC 1.3.1.24). Catalysed by biliverdin reductase: BLVRA (118900646); biliverdin reductase / flavin reductase: BLVRB (118885044).
Bilirubin <=> Biliverdin. Bilirubin + NADP+ <=> Biliverdin + NADPH + H+ (R02393, EC 1.3.1.24). Catalysed by biliverdin reductase: BLVRA; biliverdin reductase / flavin reductase: BLVRB.
Cysteamine <=> Hypotaurine. Cysteamine + Oxygen <=> Hypotaurine (R02467, EC 1.13.11.19). Catalysed by cysteamine dioxygenase: ADO (118882767).
Deoxycytidine <=> Deoxyuridine. Deoxycytidine + H2O <=> Deoxyuridine + Ammonia (R02485, EC 3.5.4.5). Catalysed by cytidine deaminase: CDA.
Deoxyuridine <=> dUMP. ATP + Deoxyuridine <=> ADP + dUMP (R02099, EC 2.7.1.21). Catalysed by thymidine kinase: TK2, TK1.
Deoxyuridine <=> dUMP. dUMP + H2O <=> Deoxyuridine + Orthophosphate (R02102, EC 3.1.3.5, 3.1.3.89). Catalysed by 5'-nucleotidase: NT5C1A, NT5C2, NT5C, NT5M, 118906294; 5'-deoxynucleotidase: HDDC2; 5'-nucleotidase: NT5E.
Deoxyuridine <=> Uracil. Deoxyuridine + Orthophosphate <=> Uracil + 2-Deoxy-D-ribose 1-phosphate (R02484, EC 2.4.2.3, 2.4.2.1). Catalysed by uridine phosphorylase: UPP2, UPP1; purine-nucleoside phosphorylase: PNP, 118897043, 118900531.
(R)-Lactaldehyde <=> Methylglyoxal. (R)-Lactaldehyde + NAD+ <=> Methylglyoxal + NADH + H+ (R02527, EC 1.1.1.79). Catalysed by glyoxylate/hydroxypyruvate reductase: GRHPR.
(R)-S-Lactoylglutathione <=> Methylglyoxal. (R)-S-Lactoylglutathione <=> Glutathione + Methylglyoxal (R02530, EC 4.4.1.5). Catalysed by lactoylglutathione lyase: GLO1 (118904035).
Prostaglandin F2alpha <=> Prostaglandin E2. Prostaglandin F2alpha + NADP+ <=> Prostaglandin E2 + NADPH + H+ (R02581, EC 1.1.1.184, 1.1.1.189). Catalysed by carbonyl reductase 1: 118893931, 118893933; carbonyl reductase 2: 118886978; carbonyl reductase 3: CBR3 (118893932).
Prostaglandin E2 <=> Prostaglandin H2. Prostaglandin H2 <=> Prostaglandin E2 (R02265, EC 5.3.99.3). Catalysed by microsomal prostaglandin-E synthase 2: PTGES2 (118897466); microsomal prostaglandin-E synthase 1: PTGES (118896633); cytosolic prostaglandin-E synthase: PTGES3 (118902031).
N-Trimethyl-2-aminoethylphosphonate <=> CMP-N-trimethyl-2-aminoethylphosphonate. CTP + N-Trimethyl-2-aminoethylphosphonate <=> Diphosphate + CMP-N-trimethyl-2-aminoethylphosphonate (R02590, EC 2.7.7.15). Catalysed by choline-phosphate cytidylyltransferase: PCYT1B, PCYT1A.
CMP-N-trimethyl-2-aminoethylphosphonate <=> Diacylglyceryl-N-trimethyl-2-aminoethylphosphonate. CMP-N-trimethyl-2-aminoethylphosphonate + 1,2-Diacyl-sn-glycerol <=> CMP + Diacylglyceryl-N-trimethyl-2-aminoethylphosphonate (R04922, EC 2.7.8.2). Catalysed by diacylglycerol cholinephosphotransferase: CHPT1; choline/ethanolamine phosphotransferase: CEPT1.
beta-D-Fructose 2,6-bisphosphate <=> beta-D-Fructose 6-phosphate. beta-D-Fructose 2,6-bisphosphate + H2O <=> beta-D-Fructose 6-phosphate + Orthophosphate (R02731, EC 3.1.3.46). Catalysed by 6-phosphofructo-2-kinase / fructose-2,6-biphosphatase 3: PFKFB3 (118889609); fructose-2,6-bisphosphatase: TIGAR (118902584).
beta-D-Fructose 6-phosphate <=> alpha-D-Glucose 6-phosphate. alpha-D-Glucose 6-phosphate <=> beta-D-Fructose 6-phosphate (R02740, EC 5.3.1.9). Catalysed by glucose-6-phosphate isomerase: GPI.
2-Deoxy-D-ribose 1-phosphate <=> 2-Deoxy-D-ribose 5-phosphate (R02749, EC 5.4.2.7). Catalysed by phosphoglucomutase / phosphopentomutase: PGM2.
2-Deoxy-D-ribose 5-phosphate <=> D-Glyceraldehyde 3-phosphate. 2-Deoxy-D-ribose 5-phosphate <=> D-Glyceraldehyde 3-phosphate + Acetaldehyde (R01066, EC 4.1.2.4). Catalysed by deoxyribose-phosphate aldolase: DERA (118902617).
2-Deoxy-D-ribose 5-phosphate <=> Deoxyribose. 2-Deoxy-D-ribose 5-phosphate + ADP <=> Deoxyribose + ATP (R02750, EC 2.7.1.15). Catalysed by ribokinase: RBKS.
3-Oxoacyl-[acyl-carrier protein] <=> (3R)-3-Hydroxyacyl-[acyl-carrier protein]. (3R)-3-Hydroxyacyl-[acyl-carrier protein] + NADP+ <=> 3-Oxoacyl-[acyl-carrier protein] + NADPH + H+ (R02767, EC 1.1.1.-). Catalysed by carbonyl reductase 4 / 3-oxoacyl-[acyl-carrier protein] reductase beta subunit: CBR4.
(3R)-3-Hydroxyacyl-[acyl-carrier protein] <=> trans-2,3-Dehydroacyl-[acyl-carrier protein]. (3R)-3-Hydroxyacyl-[acyl-carrier protein] <=> trans-2,3-Dehydroacyl-[acyl-carrier protein] + H2O (R10208, EC 4.2.1.-). Catalysed by 3-hydroxyacyl-thioester dehydratase, animal type: HTD2.
P1,P4-Bis(5'-xanthosyl) tetraphosphate <=> XTP. P1,P4-Bis(5'-xanthosyl) tetraphosphate + H2O <=> XTP + Xanthosine 5'-phosphate (R02805, EC 3.6.1.17). Catalysed by bis(5'-nucleosidyl)-tetraphosphatase: NUDT2.
XTP <=> Xanthosine 5'-phosphate. XTP + H2O <=> Xanthosine 5'-phosphate + Diphosphate (R02720, EC 3.6.1.66). Catalysed by XTP/dITP diphosphohydrolase: ITPA.
21-Deoxycortisol <=> Cortisol. 21-Deoxycortisol + [Reduced NADPH---hemoprotein reductase] + Oxygen <=> Cortisol + [Oxidized NADPH---hemoprotein reductase] + H2O (R02838, EC 1.14.14.16). Catalysed by steroid 21-monooxygenase: 118903580.
5-Hydroxyindoleacetaldehyde <=> Serotonin. Serotonin + H2O + Oxygen <=> 5-Hydroxyindoleacetaldehyde + Ammonia + Hydrogen peroxide (R02908, EC 1.4.3.4). Catalysed by monoamine oxidase: MAOB, MAOA.
Pantetheine <=> Pantetheine 4'-phosphate. ATP + Pantetheine <=> ADP + Pantetheine 4'-phosphate (R02971, EC 2.7.1.33). Catalysed by type II pantothenate kinase: PANK2, PANK1, 118884307, PANK3.
Pantetheine <=> Pantothenate. Pantetheine + H2O <=> Pantothenate + Cysteamine (R02973, EC 3.5.1.92). Catalysed by pantetheine hydrolase: 118904951, 118904953, 118904957.
Leukotriene B4 <=> Leukotriene A4. Leukotriene A4 + H2O <=> Leukotriene B4 (R03057, EC 3.3.2.6). Catalysed by leukotriene-A4 hydrolase: LTA4H (118901717).
Leukotriene A4 <=> 5(S)-HPETE. 5(S)-HPETE <=> Leukotriene A4 + H2O (R03058, EC 1.13.11.34). Catalysed by arachidonate 5-lipoxygenase: ALOX5 (118882474).
5(S)-HPETE <=> Arachidonate. Arachidonate + Oxygen <=> 5(S)-HPETE (R01595, EC 1.13.11.34). Catalysed by arachidonate 5-lipoxygenase: ALOX5.
5(S)-HPETE <=> 5(S)-HETE. 2 Glutathione + 5(S)-HPETE <=> Glutathione disulfide + 5(S)-HETE + H2O (R07034, EC 1.11.1.12). Catalysed by phospholipid-hydroperoxide glutathione peroxidase: GPX4.
Leukotriene C4 <=> Leukotriene A4. Leukotriene A4 + Glutathione <=> Leukotriene C4 (R03059, EC 4.4.1.20). Catalysed by leukotriene-C4 synthase: LTC4S (118892932).
3-Mercaptolactate <=> Mercaptopyruvate. 3-Mercaptolactate + NAD+ <=> Mercaptopyruvate + NADH + H+ (R03104, EC 1.1.1.27). Catalysed by L-lactate dehydrogenase: 118885146, 118888033, LDHA, 118900167, LDHB, LDHAL6B.
N-Formyl-L-aspartate <=> L-Aspartate. N-Formyl-L-aspartate + H2O <=> Formate + L-Aspartate (R00526, EC 3.5.1.15). Catalysed by aspartoacylase: ASPA.
4-Trimethylammoniobutanal <=> 4-Trimethylammoniobutanoate. 4-Trimethylammoniobutanal + NAD+ + H2O <=> 4-Trimethylammoniobutanoate + NADH + H+ (R03283, EC 1.2.1.3, 1.2.1.47). Catalysed by aldehyde dehydrogenase (NAD+): ALDH2, ALDH3A2, ALDH1B1; aldehyde dehydrogenase family 9 member A1: ALDH9A1; aldehyde dehydrogenase family 7 member A1: 118892669, ALDH7A1.
4-Trimethylammoniobutanoate <=> Carnitine. 4-Trimethylammoniobutanoate + 2-Oxoglutarate + Oxygen <=> Carnitine + Succinate + CO2 (R02397, EC 1.14.11.1). Catalysed by gamma-butyrobetaine dioxygenase: BBOX1 (118899362).
D-myo-Inositol 1,3-bisphosphate <=> Inositol 1-phosphate. D-myo-Inositol 1,3-bisphosphate + H2O <=> Inositol 1-phosphate + Orthophosphate (R03330, EC 3.1.3.64). Catalysed by myotubularin: MTM1.
Protein lysine <=> Procollagen 5-hydroxy-L-lysine. Protein lysine + 2-Oxoglutarate + Oxygen <=> Procollagen 5-hydroxy-L-lysine + Succinate + CO2 (R03376, EC 1.14.11.4). Catalysed by procollagen-lysine,2-oxoglutarate 5-dioxygenase 1: PLOD1 (118902717); procollagen-lysine,2-oxoglutarate 5-dioxygenase 2: PLOD2 (118894232); lysyl hydroxylase/galactosyltransferase/glucosyltransferase: PLOD3 (118881352).
Procollagen 5-hydroxy-L-lysine <=> 5-(D-Galactosyloxy)-L-lysine-procollagen. UDP-alpha-D-galactose + Procollagen 5-hydroxy-L-lysine <=> UDP + 5-(D-Galactosyloxy)-L-lysine-procollagen (R03380, EC 2.4.1.50). Catalysed by collagen beta-1,O-galactosyltransferase: COLGALT2 (118884192), COLGALT1 (118892896); lysyl hydroxylase/galactosyltransferase/glucosyltransferase: PLOD3.
L-Hydroxylysine <=> 5-Phosphooxy-L-lysine. GTP + L-Hydroxylysine <=> GDP + 5-Phosphooxy-L-lysine (R03378, EC 2.7.1.81). Catalysed by hydroxylysine kinase: HYKK (118890775).
5-Phosphooxy-L-lysine <=> L-2-Aminoadipate 6-semialdehyde. 5-Phosphooxy-L-lysine + H2O <=> L-2-Aminoadipate 6-semialdehyde + Ammonia + Orthophosphate (R10270, EC 4.2.3.134). Catalysed by 5-phosphonooxy-L-lysine phospho-lyase: PHYKPL (118891867).
1-(1-Alkenyl)-sn-glycero-3-phosphoethanolamine <=> sn-Glycero-3-phosphoethanolamine. 1-(1-Alkenyl)-sn-glycero-3-phosphoethanolamine + H2O <=> Aldehyde + sn-Glycero-3-phosphoethanolamine (R03415, EC 3.3.2.2). Catalysed by alkenylglycerophosphocholine hydrolase: TMEM86B (118885633), TMEM86A (118900072).
N6,N6,N6-Trimethyl-L-lysine <=> (3S)-3-Hydroxy-N6,N6,N6-trimethyl-L-lysine. N6,N6,N6-Trimethyl-L-lysine + 2-Oxoglutarate + Oxygen <=> (3S)-3-Hydroxy-N6,N6,N6-trimethyl-L-lysine + Succinate + CO2 (R03451, EC 1.14.11.8). Catalysed by trimethyllysine dioxygenase: TMLHE (118889080).
1D-myo-Inositol 3,4,5,6-tetrakisphosphate <=> 1D-myo-Inositol 1,3,4,5,6-pentakisphosphate. ATP + 1D-myo-Inositol 3,4,5,6-tetrakisphosphate <=> ADP + 1D-myo-Inositol 1,3,4,5,6-pentakisphosphate (R03479, EC 2.7.1.134). Catalysed by inositol-1,3,4-trisphosphate 5/6-kinase / inositol-tetrakisphosphate 1-kinase: ITPK1.
Phylloquinone <=> Vitamin K1 epoxide. Phylloquinone + Oxidized dithiothreitol + H2O <=> Vitamin K1 epoxide + Dithiothreitol (R03511, EC 1.17.4.4). Catalysed by vitamin-K-epoxide reductase (warfarin-sensitive): VKORC1 (118880606), VKORC1L1 (118880642).
Vitamin K1 epoxide <=> Phylloquinol. Gla protein + Vitamin K1 epoxide + H2O <=> Gla protein precursor + Phylloquinol + CO2 + Oxygen (R05144, EC 4.1.1.90). Catalysed by vitamin K-dependent gamma-carboxylase: GGCX (118905678).
2-Hydroxyglutarate <=> 2-Oxoglutarate. 2-Hydroxyglutarate + FAD <=> 2-Oxoglutarate + FADH2 (R03534, EC 1.1.99.2). Catalysed by 2-hydroxyglutarate dehydrogenase: L2HGDH (118888586).
Carbamate <=> Carbamoyl phosphate. ATP + Carbamate <=> ADP + Carbamoyl phosphate (R01395, EC 6.3.5.5). Catalysed by carbamoyl-phosphate synthase / aspartate carbamoyltransferase / dihydroorotase: CAD.
L-Selenocysteine <=> L-Alanine + Hydrogen selenide. L-Selenocysteine + Reduced acceptor <=> Hydrogen selenide + L-Alanine + Acceptor (R03599, EC 4.4.1.16). Catalysed by selenocysteine lyase: SCLY (118898059).
Hydrogen selenide <=> Selenophosphoric acid. ATP + Hydrogen selenide + H2O <=> AMP + Selenophosphoric acid + Orthophosphate (R03595, EC 2.7.9.3). Catalysed by selenide, water dikinase: SEPHS2 (118881853), SEPHS1 (118890372).
Selenophosphoric acid <=> L-Selenocysteinyl-tRNA(Sec). O-Phosphoseryl-tRNA(Sec) + Selenophosphoric acid + H2O <=> L-Selenocysteinyl-tRNA(Sec) + 2 Orthophosphate (R08224, EC 2.9.1.2). Catalysed by O-phospho-L-seryl-tRNASec:L-selenocysteinyl-tRNA synthase: SEPSECS (118895609).
(9Z,11E)-(13S)-13-Hydroperoxyoctadeca-9,11-dienoic acid <=> Linoleate. Linoleate + Oxygen <=> (9Z,11E)-(13S)-13-Hydroperoxyoctadeca-9,11-dienoic acid (R03626, EC 1.13.11.33). Catalysed by arachidonate 15-lipoxygenase: ALOX15 (118887047).
Linoleate <=> Phosphatidylcholine. Phosphatidylcholine + H2O <=> 1-Acyl-sn-glycero-3-phosphocholine + Linoleate (R07064, EC 3.1.1.4). Catalysed by secretory phospholipase A2: PLA2G3, PLA2G1B, 118880603, PLA2G10, PLA2G2F, PLA2G12B, 118885583, 118885926, PLA2G12A; phospholipase B1, membrane-associated: PLB1; cytosolic phospholipase A2: PLA2G4A, PLA2G4F, PLA2G4D, PLA2G4E, PLA2G4B; calcium-independent phospholipase A2: PLA2G6; HRAS-like suppressor 3: PLAAT3.
Glutaminyl-tRNA <=> L-Glutamine. ATP + L-Glutamine + tRNA(Gln) <=> AMP + Diphosphate + Glutaminyl-tRNA (R03652, EC 6.1.1.18). Catalysed by glutaminyl-tRNA synthetase: QARS1 (118904395).
L-Dopachrome <=> 5,6-Dihydroxyindole-2-carboxylate (R03673, EC 5.3.3.12). Catalysed by dopachrome tautomerase: DCT (118883952).
5,6-Dihydroxyindole-2-carboxylate <=> 5,6-Indolequinone-2-carboxylic acid. 2 5,6-Dihydroxyindole-2-carboxylate + Oxygen <=> 2 5,6-Indolequinone-2-carboxylic acid + 2 H2O (R08965, EC 1.14.18.-). Catalysed by tyrosinase-related protein 1: TYRP1 (118896882).
5,6-Dihydroxyindole <=> Indole-5,6-quinone. 2 5,6-Dihydroxyindole + Oxygen <=> 2 Indole-5,6-quinone + 2 H2O (R04884, EC 1.14.18.1). Catalysed by tyrosinase: TYR.
2-Dehydro-3-deoxy-L-fuconate <=> L-Fuconate. L-Fuconate <=> 2-Dehydro-3-deoxy-L-fuconate + H2O (R03688, EC 4.2.1.68). Catalysed by L-fuconate dehydratase: ENOSF1 (118879859).
Aminoacetone <=> Methylglyoxal. Aminoacetone + H2O + Oxygen <=> Methylglyoxal + Ammonia + Hydrogen peroxide (R02529, EC 1.4.3.21, 1.4.3.4). Catalysed by monoamine oxidase: MAOB, MAOA; primary-amine oxidase: AOC3, AOC2, 118886225.
Linoleoyl-CoA <=> gamma-Linolenoyl-CoA. Linoleoyl-CoA + 2 Ferrocytochrome b5 + Oxygen + 2 H+ <=> gamma-Linolenoyl-CoA + 2 Ferricytochrome b5 + 2 H2O (R03814, EC 1.14.19.3). Catalysed by acyl-CoA 6-desaturase (Delta-6 desaturase): FADS2 (118899178).
Phylloquinone <=> Phylloquinol. Phylloquinone + NADH + H+ <=> Phylloquinol + NAD+ (R03816, EC 1.6.5.2). Catalysed by NAD(P)H dehydrogenase (quinone): NQO1.
Tryparedoxin <=> Tryparedoxin disulfide. 2'-Deoxyribonucleoside diphosphate + Tryparedoxin disulfide + H2O <=> Ribonucleoside diphosphate + Tryparedoxin (R08363, EC 1.17.4.1). Catalysed by ribonucleoside-diphosphate reductase subunit M1: RRM1; ribonucleoside-diphosphate reductase subunit M2: RRM2B, 118897756, RRM2.

This pathway is Metabolic pathways - Balaenoptera musculus (blue whale).
KEGG pathway bmus01100
